Riboflavin metabolism in Neisseria meningitidis serogroup B (strain NZ-05/33)
Subsystem of Path2Models BMID000000142612, a genome-scale metabolic model of Neisseria meningitidis serogroup B (strain NZ-05/33). It holds 9 reactions and 6 genes.
The model assigns no subsystems; reactions are grouped by the KEGG pathway of their KEGG reaction, so a group may be only a fragment of its pathway. Arrows are two-way because the pipeline did not curate directions.

1. ATP:FMN adenylyltransferase, EC 2.7.7.2
   H(+) + ATP + flavin mononucleotide ⇌ diphosphate(3-) + FAD  (intracellular)
   Genes: NMBNZ0533_0489
   KEGG R00161

2. GTP 7,8-8,9-dihydrolase (diphosphate-forming), EC 3.5.4.25
   3 H2O + GTP ⇌ 2 H(+) + diphosphate(3-) + formate + 2,5-diamino-4-hydroxy-6-(5-phosphonatoribosylamino)pyrimidine(3-)  (intracellular)
   Genes: NMBNZ0533_1220 or NMBNZ0533_1222
   KEGG R00425

3. 2,5-Diamino-6-hydroxy-4-(5-phosphoribosylamino)-pyrimidine 2-aminohydrolase, EC 3.5.4.26
   H(+) + H2O + 2,5-diamino-4-hydroxy-6-(5-phosphonatoribosylamino)pyrimidine(3-) ⇌ NH4(+) + 5-amino-6-(5-phospho-D-ribosylamino)uracil  (intracellular)
   Genes: NMBNZ0533_0510
   KEGG R03459

4. 5-amino-6-(5-phosphoribitylamino)uracil:NADP+ 1'-oxidoreductase, EC 1.1.1.193
   H(+) + 5-amino-6-(5-phospho-D-ribosylamino)uracil + NADPH ⇌ 5-amino-6-(5-phospho-D-ribitylamino)uracil + NADP(+)  (intracellular)
   Genes: NMBNZ0533_0510
   KEGG R03458

5. D-ribulose 5-phosphate formate-lyase (L-3,4-dihydroxybutan-2-one 4-phosphate-forming), EC 4.1.99.12
   H(+) + 1-deoxy-L-glycero-tetrulose 4-phosphate + formate ⇌ D-ribulose 5-phosphate(2-)  (intracellular)
   Genes: NMBNZ0533_1222
   KEGG R07281

6. ATP:riboflavin 5'-phosphotransferase, EC 2.7.1.26
   H(+) + flavin mononucleotide + ADP ⇌ riboflavin + ATP  (intracellular)
   Genes: NMBNZ0533_0489
   KEGG R00549

7. 6,7-Dimethyl-8-(1-D-ribityl)lumazine:6,7-dimethyl-8-(1-D-ribityl)lumazine 2,3-butanediyltransferase, EC 2.5.1.9
   H(+) + riboflavin + 5-amino-6-(D-ribitylamino)uracil ⇌ H(+) + 2 6,7-dimethyl-8-(1-D-ribityl)lumazine  (intracellular)
   Genes: NMBNZ0533_1213
   KEGG R00066

8. 5-amino-6-(D-ribitylamino)uracil butanedionetransferase, EC 2.5.1.78, 2.5.1.9
   H(+) + 6,7-dimethyl-8-(1-D-ribityl)lumazine + 2 H2O + phosphate ⇌ H(+) + 1-deoxy-L-glycero-tetrulose 4-phosphate + 5-amino-6-(D-ribitylamino)uracil  (intracellular)
   Genes: NMBNZ0533_0731
   KEGG R04457

9. CTP:riboflavin 5'-phosphotransferase, EC 2.7.1.161
   H(+) + CDP + flavin mononucleotide ⇌ riboflavin + CTP(3-)  (intracellular)
   Genes: NMBNZ0533_0489
   KEGG R08574

Genes: NMBNZ0533_1222, NMBNZ0533_0489, NMBNZ0533_1220, NMBNZ0533_0510, NMBNZ0533_0731, NMBNZ0533_1213